Steroid biosynthesis in Staphylococcus aureus (strain MRSA ST398 / isolate S0385)
Subsystem of Path2Models BMID000000142353, a genome-scale metabolic model of Staphylococcus aureus (strain MRSA ST398 / isolate S0385). It holds 1 reaction and 1 gene.
The model assigns no subsystems; reactions are grouped by the KEGG pathway of their KEGG reaction, so a group may be only a fragment of its pathway. Arrows are two-way because the pipeline did not curate directions.

1. farnesyl-diphosphate:farnesyl-diphosphate farnesyltransferase, EC 2.5.1.-, 2.5.1.103, 2.5.1.21, 2.5.1.96
   2 Farnesyl diphosphate <=> diphosphate(3-) + presqualene diphosphate  (intracellular)
   Genes: SAPIG2613
   KEGG R00702